One subsystem of SRR22360815_bin.4 (ParkinsonLab/Chicken_microbiome), a genome-scale metabolic model of an organism or community that the file does not name: 37 reactions and 4 genes.

1. Butyryl-[acyl-carrier protein]:malonyl-CoA C-acyltransferase(decarboxylating, oxoacyl- and enoyl-reducing), EC 1.3.1.9
   H+ + NADH + But-2-enoyl-[acyl-carrier protein] → NAD + Butyryl-ACP  (cytosol)
   Genes: k141_41766_2245_2994
   KEGG R04429; MetaNetX MNXR108883

2. butyryl-[acyl-carrier protein]:malonyl-[acyl-carrier-protein] C-acyltransferase (decarboxylating), EC 2.3.1.179, 2.3.1.41
   H+ + Butyryl-ACP + Malonyl-acyl-carrierprotein- → CO2 + ACP + 3-Oxohexanoyl-[acp]  (cytosol)
   Genes: k141_109239_5695_6600 or k141_49352_230_1459
   KEGG R04952; MetaNetX MNXR109245

3. Tetradecanoyl-[acyl-carrier protein]:malonyl-CoA C-acyltransferase(decarboxylating, oxoacyl- and enoyl-reducing), EC 1.3.1.9
   H+ + NADH + (2E)-Tetradecenoyl-[acp] → NAD + Myristoyl-ACP  (cytosol)
   Genes: k141_41766_2245_2994
   KEGG R04966; MetaNetX MNXR109255

4. Tetradecanoyl-[acyl-carrier protein]:malonyl-[acyl-carrier-protein] C-acyltransferase (decarboxylating), EC 2.3.1.179, 2.3.1.41
   H+ + Myristoyl-ACP + Malonyl-acyl-carrierprotein- → CO2 + ACP + 3-oxohexadecanoyl-acp  (cytosol)
   Genes: k141_109239_5695_6600 or k141_49352_230_1459
   KEGG R04968; MetaNetX MNXR109257

5. Dodecanoyl-[acyl-carrier protein]:malonyl-CoA C-acyltransferase(decarboxylating, oxoacyl- and enoyl-reducing), EC 1.3.1.9
   H+ + NADH + (2E)-Dodecenoyl-[acp] → NAD + Dodecanoyl-ACP  (cytosol)
   Genes: k141_41766_2245_2994
   KEGG R04724; MetaNetX MNXR109080

6. dodecanoyl-[acyl-carrier-protein]:malonyl-[acyl-carrier-protein] C-acyltransferase (decarboxylating), EC 2.3.1.179, 2.3.1.41
   H+ + Dodecanoyl-ACP + Malonyl-acyl-carrierprotein- → CO2 + ACP + 3-oxotetradecanoyl-acp  (cytosol)
   Genes: k141_109239_5695_6600 or k141_49352_230_1459
   KEGG R04726; MetaNetX MNXR109082

7. Octanoyl-[acyl-carrier protein]:malonyl-CoA C-acyltransferase(decarboxylating, oxoacyl- and enoyl-reducing), EC 1.3.1.9
   H+ + NADH + (2E)-Octenoyl-[acp] → NAD + Octanoyl-ACP  (cytosol)
   Genes: k141_41766_2245_2994
   KEGG R04958; MetaNetX MNXR109249

8. Octanoyl-[acyl-carrier protein]:malonyl-[acyl-carrier-protein] C-acyltransferase (decarboxylating), EC 2.3.1.179, 2.3.1.41
   H+ + Octanoyl-ACP + Malonyl-acyl-carrierprotein- → CO2 + 3-oxodecanoyl-acp + ACP  (cytosol)
   Genes: k141_109239_5695_6600 or k141_49352_230_1459
   KEGG R04960; MetaNetX MNXR109251

9. Hexanoyl-[acyl-carrier protein]:malonyl-CoA C-acyltransferase(decarboxylating, oxoacyl- and enoyl-reducing), EC 1.3.1.9
   H+ + NADH + (2E)-Hexenoyl-[acp] → NAD + Hexanoyl-ACP  (cytosol)
   Genes: k141_41766_2245_2994
   KEGG R04955; MetaNetX MNXR109246

10. hexanoyl-[acyl-carrier protein]:malonyl-[acyl-carrier-protein] C-acyltransferase (decarboxylating), EC 2.3.1.179, 2.3.1.41
   H+ + Hexanoyl-ACP + Malonyl-acyl-carrierprotein- → CO2 + ACP + 3-oxooctanoyl-acp  (cytosol)
   Genes: k141_109239_5695_6600 or k141_49352_230_1459
   KEGG R04957; MetaNetX MNXR109248

11. Decanoyl-[acyl-carrier protein]:malonyl-CoA C-acyltransferase(decarboxylating, oxoacyl- and enoyl-reducing), EC 1.3.1.9
   H+ + NADH + (2E)-Decenoyl-[acp] → NAD + Decanoyl-ACP  (cytosol)
   Genes: k141_41766_2245_2994
   KEGG R04961; MetaNetX MNXR109252

12. Decanoyl-[acyl-carrier protein]:malonyl-[acyl-carrier-protein] C-acyltransferase (decarboxylating), EC 2.3.1.179, 2.3.1.41
   H+ + Decanoyl-ACP + Malonyl-acyl-carrierprotein- → CO2 + ACP + 3-oxododecanoyl-acp  (cytosol)
   Genes: k141_109239_5695_6600 or k141_49352_230_1459
   KEGG R04963; MetaNetX MNXR109254

13. Hexadecanoyl-[acyl-carrier protein]:malonyl-CoA C-acyltransferase(decarboxylating, oxoacyl- and enoyl-reducing), EC 1.3.1.9
   H+ + NADH + (2E)-Hexadecenoyl-[acp] → NAD + hexadecanoyl-acp  (cytosol)
   Genes: k141_41766_2245_2994
   KEGG R04969; MetaNetX MNXR109258

14. Octanoyl-[acyl-carrier protein]:malonyl-CoA C-acyltransferase(decarboxylating, oxoacyl- and enoyl-reducing and thioester-hydrolysing), EC 1.3.1.39, 1.3.1.10
   H+ + NADPH + (2E)-Octenoyl-[acp] → NADP + Octanoyl-ACP  (cytosol)
   Genes: k141_41766_2248_3000
   KEGG R04959; MetaNetX MNXR109250

15. Dodecanoyl-[acyl-carrier protein]: malonyl-CoA C-acyltransferase(decarboxylating, oxoacyl- and enoyl-reducing and thioester-hydrolysing), EC 1.3.1.39, 1.3.1.10
   H+ + NADPH + (2E)-Dodecenoyl-[acp] → NADP + Dodecanoyl-ACP  (cytosol)
   Genes: k141_41766_2248_3000
   KEGG R04725; MetaNetX MNXR109081

16. Hexanoyl-[acyl-carrier protein]:oxoacyl- and enoyl-reducing and thioester-hydrolysing), EC 1.3.1.39, 1.3.1.10
   H+ + NADPH + (2E)-Hexenoyl-[acp] → NADP + Hexanoyl-ACP  (cytosol)
   Genes: k141_41766_2248_3000
   KEGG R04956; MetaNetX MNXR109247

17. acyl-[acyl-carrier-protein]:NAD+ oxidoreductase, EC 1.3.1.9
   H+ + NADH + trans-2,3-Dehydroacyl-[acyl-carrier protein] → NAD + Acyl-[acyl-carrier protein]  (cytosol)
   Genes: k141_41766_2245_2994
   KEGG R01403; MetaNetX MNXR106970

18. Acyl-[acyl-carrier protein]:NADP+ oxidoreductase (A-specific), EC 1.3.1.39, 1.3.1.10
   H+ + NADPH + trans-2,3-Dehydroacyl-[acyl-carrier protein] → NADP + Acyl-[acyl-carrier protein]  (cytosol)
   Genes: k141_41766_2248_3000
   KEGG R01404; MetaNetX MNXR106971

19. rxn07579, EC 1.3.1.9
   H+ + NADH + (2E)-Octadecenoyl-[acp] → NAD + Stearoyl-[acyl-carrier protein]  (cytosol)
   Genes: k141_41766_2245_2994
   KEGG R07765; MetaNetX MNXR111353

20. 3-oxoacyl-[acyl-carrier-protein] synthase (n-C12:1), EC 2.3.1.179, 2.3.1.41
   H+ + Malonyl-acyl-carrierprotein- + cis-dec-3-enoyl-[acyl-carrier protein] → CO2 + ACP + 3-oxo-cis-dodec-5-enoyl-[acyl-carrier protein]  (cytosol)
   Genes: k141_49352_230_1459

21. enoyl-[acyl-carrier-protein] reductase (NADH) (n-C12:1), EC 1.3.1.9
   H+ + NADH + trans-3-cis-5-dodecenoyl-[acyl-carrier protein] ⇌ NAD + cis-dodec-5-enoyl-[acyl-carrier protein]  (cytosol)
   Genes: k141_41766_2245_2994

22. 3-oxoacyl-[acyl-carrier-protein] synthase (n-C14:1), EC 2.3.1.179, 2.3.1.41
   H+ + Malonyl-acyl-carrierprotein- + cis-dodec-5-enoyl-[acyl-carrier protein] → CO2 + ACP + 3-oxo-cis-myristol-7-eoyl-[acyl-carrier protein]  (cytosol)
   Genes: k141_49352_230_1459

23. enoyl-[acyl-carrier-protein] reductase (NADH) (n-C14:1), EC 1.3.1.9
   H+ + NADH + trans-3-cis-7-myristoleoyl-[acyl-carrier protein] ⇌ NAD + Tetradecenoyl-ACP  (cytosol)
   Genes: k141_41766_2245_2994

24. 3-oxoacyl-[acyl-carrier-protein] synthase (n-C16:1), EC 2.3.1.179, 2.3.1.41
   H+ + Malonyl-acyl-carrierprotein- + Tetradecenoyl-ACP → CO2 + ACP + 3-oxo-cis-palm-9-eoyl-[acyl-carrier protein]  (cytosol)
   Genes: k141_49352_230_1459

25. trans hexadecenoyl-[acp] reductase, EC 1.3.1.9
   H+ + NADH + (2E)-Hexadecenoyl-[acp] → NAD + Palmitoyl-ACP  (cytosol)
   Genes: k141_41766_2245_2994

26. 3-oxoacyl-[acyl-carrier-protein] synthase (n-C18:0), EC 2.3.1.179, 2.3.1.41
   H+ + Malonyl-acyl-carrierprotein- + Palmitoyl-ACP → CO2 + ACP + 3-Oxooctadecanoyl-[acyl-carrier protein]  (cytosol)
   Genes: k141_49352_230_1459

27. trans hexadecenoyl-[acp] reductase (NADPH, B-specific), EC 1.3.1.39, 1.3.1.10
   H+ + NADPH + (2E)-Hexadecenoyl-[acp] ⇌ NADP + Palmitoyl-ACP  (cytosol)
   Genes: k141_41766_2248_3000

28. enoyl-[acyl-carrier-protein] reductase (NADH) (n-C16:1), EC 1.3.1.9
   H+ + NADH + trans-3-cis-9-palmitoleoyl-[acyl-carrier protein] ⇌ NAD + Hexadecenoyl-ACP  (cytosol)
   Genes: k141_41766_2245_2994

29. 3-oxoacyl-[acyl-carrier-protein] synthase (n-C18:1), EC 2.3.1.179, 2.3.1.41
   H+ + Malonyl-acyl-carrierprotein- + Hexadecenoyl-ACP → CO2 + ACP + 3-oxo-cis-vacc-11-enoyl-[acyl-carrier protein]  (cytosol)
   Genes: k141_49352_230_1459

30. enoyl-[acyl-carrier-protein] reductase (NADH) (n-C18:1), EC 1.3.1.9
   H+ + NADH + trans-3-cis-11-vacceoyl-[acyl-carrier protein] ⇌ NAD + Octadecenoyl-ACP  (cytosol)
   Genes: k141_41766_2245_2994

31. b-ketoacyl synthetase (Iso-C14:0), EC 2.3.1.179, 2.3.1.41
   12 H+ + 8 NADPH + 4 Malonyl-acyl-carrierprotein- + Iso-C6:0 ACP → 4 H2O + 4 CO2 + 8 NADP + 4 ACP + Iso-C14:0 ACP  (cytosol)
   Genes: k141_49352_230_1459

32. b-ketoacyl synthetase (Iso-C15:0), EC 2.3.1.179, 2.3.1.41
   12 H+ + 8 NADPH + 4 Malonyl-acyl-carrierprotein- + Iso-C7:0 ACP → 4 H2O + 4 CO2 + 8 NADP + 4 ACP + iso-C15:0 ACP  (cytosol)
   Genes: k141_49352_230_1459

33. b-ketoacyl synthetase (C15:0), EC 2.3.1.179, 2.3.1.41
   15 H+ + 10 NADPH + 5 Malonyl-acyl-carrierprotein- + Fatty Acid (n-C5:0 ACP) → 5 H2O + 5 CO2 + 10 NADP + 5 ACP + pentadecanoyl-ACP (n-C15:0ACP)  (cytosol)
   Genes: k141_49352_230_1459

34. b-ketoacyl synthetase (Iso-C16:0), EC 2.3.1.179, 2.3.1.41
   15 H+ + 10 NADPH + 5 Malonyl-acyl-carrierprotein- + Iso-C6:0 ACP → 5 H2O + 5 CO2 + 10 NADP + 5 ACP + Iso-C16:0 ACP  (cytosol)
   Genes: k141_49352_230_1459

35. b-ketoacyl synthetase (C17:0), EC 2.3.1.179, 2.3.1.41
   18 H+ + 12 NADPH + 6 Malonyl-acyl-carrierprotein- + Fatty Acid (n-C5:0 ACP) → 6 H2O + 6 CO2 + 12 NADP + 6 ACP + heptadecanoyl-ACP (n-C17:0ACP)  (cytosol)
   Genes: k141_49352_230_1459

36. MALONYL-ACPDECARBOX-RXN, EC 2.3.1.179, 2.3.1.41
   H+ + Malonyl-acyl-carrierprotein- → CO2 + Acetyl-ACP  (cytosol)
   Genes: k141_49352_230_1459

37. Acyl-[acyl-carrier-protein]:malonyl-[acyl-carrier-protein] C-acyltransferase (decarboxylating), EC 2.3.1.179, 2.3.1.41
   H+ + Malonyl-acyl-carrierprotein- + Acetyl-ACP → CO2 + ACP + Acetoacetyl-ACP  (cytosol)
   Genes: k141_109239_5695_6600 or k141_49352_230_1459
   KEGG R04355; MetaNetX MNXR100912

Subsystem: fatty acid elongation -- saturated